AGORA2 Enterococcus faecalis B1874: Vitamin B2 metabolism
Organism: Enterococcus faecalis B1874
6 reactions and 7 genes.

- 4 Fe2+ + 4 H+ + O2 -> 4 Fe3+ + 2 H2O in the cytosol. Ferroxidase (EC 1.16.3.1), encoded by S9O_RS19555 or S9O_RS07100.
- ATP + GTP -> AMP + Guanosine 3-diphosphate 5-triphosphate + H+ in the cytosol. GTP diphosphokinase (EC 2.7.6.5), encoded by S9O_RS13680 or S9O_RS16600.
- H2O + NMN -> phosphate + N-Ribosylnicotinamide in the cytosol. 5-Nucleotidase (dTMP) (EC 3.1.3.35, 3.1.3.5, 3.1.3.89), encoded by S9O_RS04530.
- 5-Amino-6-(5-phosphoribitylamino)uracil + H2O -> 4-(1-D-Ribitylamino)-5-aminouracil + phosphate in the cytosol. pyrimidine phosphatase (EC 3.1.3.-), encoded by 1157353.3.994.peg.
- ATP + Riboflavin -> ADP + FMN + H+ in the cytosol. Riboflavin Kinase (EC 2.7.1.26), encoded by 1157353.3.1235_17_19.peg.
- ATP + FMN + H+ -> FAD + Diphosphate in the cytosol. FMN Adenylyltransferase (EC 2.7.7.2), encoded by 1157353.3.1235_17_19.peg.

Genes: S9O_RS19555, S9O_RS07100, 1157353.3.1235_17_19.peg, S9O_RS13680, S9O_RS16600, S9O_RS04530, 1157353.3.994.peg